One subsystem of Bifidobacterium longum infantis ATCC 15697 (SysBioengLab/iLR578), a genome-scale metabolic model of Bifidobacterium longum subsp. infantis: 132 reactions and 68 genes.

reaction | equation | compartment | EC | gene rule | PMID
S-Propane-1,2-diol facilitated transport | (S)-propane-1,2-diol [extracellular space] <-> (S)-propane-1,2-diol [cytosol] | several | - | - | -
4-aminobenzoic acid transport via proton symport | 4-Aminobenzoate [extracellular space] + H+ [extracellular space] -> 4-Aminobenzoate [cytosol] + H+ [cytosol] | several | - | - | -
Acetaldehyde Reversible Transport | acetaldehyde [extracellular space] <-> acetaldehyde [cytosol] | several | - | - | -
N-acetylgalactosamine reversible transport via proton symport | N-acetyl-D-galactosamine [extracellular space] + H+ [extracellular space] <-> N-acetyl-D-galactosamine [cytosol] + H+ [cytosol] | several | - | - | -
acgam[c] transport via proton symport | N-acetyl-D-glucosamine [extracellular space] + H+ [extracellular space] <-> N-acetyl-D-glucosamine [cytosol] + H+ [cytosol] | several | - | - | -
N-Acetyl-D-glucosamine transport via PEP:Pyr PTS | N-acetyl-D-glucosamine [extracellular space] + Phosphoenolpyruvate [cytosol] -> N-acetyl-D-glucosamine 6-phosphate(2-) [cytosol] + pyruvate [cytosol] | several | 2.7.1.69 | Blon_0178 and Blon_2471 | -
N-acetylneuraminic acid uptake via ABC transporter | N-acetylneuraminate [extracellular space] + ATP [cytosol] + H2O [cytosol] -> N-acetylneuraminate [cytosol] + ADP [cytosol] + H+ [cytosol] + phosphate [cytosol] | several | - | - | -
Acetate Reversible Transport via Proton Symport | acetate [extracellular space] + H+ [extracellular space] <-> acetate [cytosol] + H+ [cytosol] | several | - | - | -
adenine transport in via proton symport, reversible | Adenine [extracellular space] + H+ [extracellular space] <-> Adenine [cytosol] + H+ [cytosol] | several | - | - | -
L-alanyl-L-aspartate transport via ABC system | L-alanyl-L-aspartate [extracellular space] + ATP [cytosol] + H2O [cytosol] -> ADP [cytosol] + L-alanyl-L-aspartate [cytosol] + H+ [cytosol] + phosphate [cytosol] | several | - | Blon_1480 or Blon_2008 or Blon_2420 or (Blon_0053 and Blon_0055 and Blon_0056) or Blon_0832 or Blon_0872 | -
L-alanyl-L-glutamine transport via ABC system | L-alanyl-L-glutamine [extracellular space] + ATP [cytosol] + H2O [cytosol] -> ADP [cytosol] + L-alanyl-L-glutamine [cytosol] + H+ [cytosol] + phosphate [cytosol] | several | - | Blon_1480 or Blon_2008 or Blon_2420 or (Blon_0053 and Blon_0055 and Blon_0056) or Blon_0832 or Blon_0872 | -
L-alanyl-L-glutamate transport via ABC system | L-alanyl-L-glutamate [extracellular space] + ATP [cytosol] + H2O [cytosol] -> ADP [cytosol] + L-alanyl-L-glutamate [cytosol] + H+ [cytosol] + phosphate [cytosol] | several | - | Blon_1480 or Blon_2008 or Blon_2420 or (Blon_0053 and Blon_0055 and Blon_0056) or Blon_0832 or Blon_0872 | -
L-alanylglycine transport via ABC system | L-alanylglycine [extracellular space] + ATP [cytosol] + H2O [cytosol] -> ADP [cytosol] + L-alanylglycine [cytosol] + H+ [cytosol] + phosphate [cytosol] | several | - | Blon_1480 or Blon_2008 or Blon_2420 or (Blon_0053 and Blon_0055 and Blon_0056) or Blon_0832 or Blon_0872 | -
L-alanyl-L-histidine transport via ABC system | L-alanyl-L-histidine [extracellular space] + ATP [cytosol] + H2O [cytosol] -> ADP [cytosol] + L-alanyl-L-histidine [cytosol] + H+ [cytosol] + phosphate [cytosol] | several | - | Blon_1480 or Blon_2008 or Blon_2420 or (Blon_0053 and Blon_0055 and Blon_0056) or Blon_0832 or Blon_0872 | -
L-alanyl-L-leucine transport via ABC system | L-alanyl-L-leucine [extracellular space] + ATP [cytosol] + H2O [cytosol] -> ADP [cytosol] + L-alanyl-L-leucine [cytosol] + H+ [cytosol] + phosphate [cytosol] | several | - | Blon_1480 or Blon_2008 or Blon_2420 or (Blon_0053 and Blon_0055 and Blon_0056) or Blon_0832 or Blon_0872 | -
L-alanyl-L-threonine transport via ABC system | L-alanyl-L-threonine [extracellular space] + ATP [cytosol] + H2O [cytosol] -> ADP [cytosol] + L-alanyl-L-threonine [cytosol] + H+ [cytosol] + phosphate [cytosol] | several | - | Blon_1480 or Blon_2008 or Blon_2420 or (Blon_0053 and Blon_0055 and Blon_0056) or Blon_0832 or Blon_0872 | -
L-Alanine Reversible Transport via Proton Symport | L-alanine [extracellular space] + H+ [extracellular space] <-> L-alanine [cytosol] + H+ [cytosol] | several | - | - | -
arbutin transport via PEP:Pyr PTS | Arbutin [extracellular space] + Phosphoenolpyruvate [cytosol] -> Arbutin 6-phosphate [cytosol] + pyruvate [cytosol] | several | - | Blon_0178 and Blon_2183 | -
L-arabinose transport via ABC system | L-arabinose [extracellular space] + ATP [cytosol] + H2O [cytosol] -> ADP [cytosol] + L-arabinose [cytosol] + H+ [cytosol] + phosphate [cytosol] | several | 3.6.3.17 | (Blon_2444 and Blon_2456 and Blon_2457 and Blon_2458 and Blon_0044 and Blon_0045) or (Blon_2444 and Blon_0044 and Blon_0045) or (Blon_2456 and Blon_2457 and Blon_2458) | -
L-arabinose transport via proton symport | L-arabinose [extracellular space] + H+ [extracellular space] <-> L-arabinose [cytosol] + H+ [cytosol] | several | - | Blon_0431 | -
L-arganine reversible transport via proton symport | L-argininium(1+) [extracellular space] + H+ [extracellular space] <-> L-argininium(1+) [cytosol] + H+ [cytosol] | several | - | - | -
L-asparagine reversible transport via proton symport | L-asparagine [extracellular space] + H+ [extracellular space] <-> L-asparagine [cytosol] + H+ [cytosol] | several | - | - | -
L-aspartate reversible transport via proton symport | L-aspartate(1-) [extracellular space] + H+ [extracellular space] <-> L-aspartate(1-) [cytosol] + H+ [cytosol] | several | - | - | -
Biotin transport via ABC system | ATP [cytosol] + Biotin [extracellular space] + H2O [cytosol] -> ADP [cytosol] + Biotin [cytosol] + H+ [cytosol] + phosphate [cytosol] | several | - | Blon_0134 | -
calcium transport via ABC system | ATP [cytosol] + calcium(2+) [extracellular space] + H2O [cytosol] -> ADP [cytosol] + calcium(2+) [cytosol] + H+ [cytosol] + phosphate [cytosol] | several | 3.6.3, 3.6.3.8 | - | -
cadmium transport out via ABC system | ATP [cytosol] + Cadmium [cytosol] + H2O [cytosol] -> ADP [cytosol] + Cadmium [extracellular space] + H+ [cytosol] + phosphate [cytosol] | several | 3.6.3.3, 3.6.3.46 | Blon_1851 or Blon_1852 or Blon_0251 | -
L-cysteinylglycine transport via ABC system | ATP [cytosol] + L-cysteinylglycine [extracellular space] + H2O [cytosol] -> ADP [cytosol] + L-cysteinylglycine [cytosol] + H+ [cytosol] + phosphate [cytosol] | several | - | Blon_1480 or Blon_2008 or Blon_2420 or (Blon_0053 and Blon_0055 and Blon_0056) or Blon_0832 or Blon_0872 | -
Chitobiose transport via ABC system | ATP [cytosol] + N,N-diacetylchitobiose [extracellular space] + H2O [cytosol] -> ADP [cytosol] + N,N-diacetylchitobiose [cytosol] + H+ [cytosol] + phosphate [cytosol] | several | - | - | -
CO2 Transporter via Diffusion | CO2 [extracellular space] <-> CO2 [cytosol] | several | - | - | -
cobalt transport in/out via permease (no H+) | Co2+ [cytosol] <-> Co2+ [extracellular space] | several | - | Blon_1010 | -
L-cysteine reversible transport via proton symport | L-cysteine [extracellular space] + H+ [extracellular space] <-> L-cysteine [cytosol] + H+ [cytosol] | several | - | - | -
Dextrin uptake via ABC transporter | ATP [cytosol] + Dextrin [extracellular space] + H2O [cytosol] -> ADP [cytosol] + Dextrin [cytosol] + H+ [cytosol] + phosphate [cytosol] | several | - | - | -
Ethanol Reversible Transport | ethanol [extracellular space] <-> ethanol [cytosol] | several | - | - | -
iron (II) transport via ABC system | ATP [cytosol] + Fe2+ [extracellular space] + H2O [cytosol] -> ADP [cytosol] + Fe2+ [cytosol] + H+ [cytosol] + phosphate [cytosol] | several | - | Blon_1648 | -
iron (III) transport via ABC system | ATP [cytosol] + Fe3+ [extracellular space] + H2O [cytosol] -> ADP [cytosol] + Fe3+ [cytosol] + H+ [cytosol] + phosphate [cytosol] | several | 3.6.3.30 | - | -
Folate secretion | Folate [cytosol] -> Folate [extracellular space] | several | - | - | -
formate transport in via proton symport | Formate [extracellular space] + H+ [extracellular space] <-> Formate [cytosol] + H+ [cytosol] | several | - | - | -
D-fructose transport in via proton symport reversible | D-Fructose [extracellular space] + H+ [extracellular space] <-> D-Fructose [cytosol] + H+ [cytosol] | several | - | - | -
L-fucose transport via proton symport (2 per proton) | 2 L-fucose [extracellular space] + H+ [extracellular space] <-> 2 L-fucose [cytosol] + H+ [cytosol] | several | - | - | -
D-galactose transport via ABC system | ATP [cytosol] + D-Galactose [extracellular space] + H2O [cytosol] -> ADP [cytosol] + D-Galactose [cytosol] + H+ [cytosol] + phosphate [cytosol] | several | 3.6.3.17 | - | -
D-Galactose Transport via Proton Symport | D-Galactose [extracellular space] + 2 H+ [extracellular space] <-> D-Galactose [cytosol] + 2 H+ [cytosol] | several | - | Blon_0431 | -
Glycoaldehydye reversible transport | glycolaldehyde [extracellular space] <-> glycolaldehyde [cytosol] | several | - | - | -
glucuronate transport in via proton symport | D-glucuronate [extracellular space] + H+ [extracellular space] <-> D-glucuronate [cytosol] + H+ [cytosol] | several | - | - | -
D-glucose transport via ABC system | ATP [cytosol] + D-glucose [extracellular space] + H2O [cytosol] -> ADP [cytosol] + D-glucose [cytosol] + H+ [cytosol] + phosphate [cytosol] | several | 3.6.3.17 | (Blon_2444 and Blon_2456 and Blon_2457 and Blon_2458 and Blon_0044 and Blon_0045) or (Blon_2444 and Blon_0044 and Blon_0045) or (Blon_2456 and Blon_2457 and Blon_2458) | -
L-glutamine reversible transport via proton symport | L-glutamine [extracellular space] + H+ [extracellular space] <-> L-glutamine [cytosol] + H+ [cytosol] | several | - | - | -
L-glutamate transport via proton symport, reversible | L-glutamate(1-) [extracellular space] + H+ [extracellular space] <-> L-glutamate(1-) [cytosol] + H+ [cytosol] | several | - | - | -
Glycyl-L-asparagine transport via ABC system | ATP [cytosol] + Glycyl-L-asparagine [extracellular space] + H2O [cytosol] -> ADP [cytosol] + Glycyl-L-asparagine [cytosol] + H+ [cytosol] + phosphate [cytosol] | several | - | Blon_1480 or Blon_2008 or Blon_2420 or (Blon_0053 and Blon_0055 and Blon_0056) or Blon_0832 or Blon_0872 | -
Glycyl-L-aspartate transport via ABC system | ATP [cytosol] + Glycyl-L-aspartate [extracellular space] + H2O [cytosol] -> ADP [cytosol] + Glycyl-L-aspartate [cytosol] + H+ [cytosol] + phosphate [cytosol] | several | - | Blon_1480 or Blon_2008 or Blon_2420 or (Blon_0053 and Blon_0055 and Blon_0056) or Blon_0832 or Blon_0872 | -
sn-Glycerol 3-phosphate transport via ABC system | ATP [cytosol] + Glycerol 3-phosphate [extracellular space] + H2O [cytosol] -> ADP [cytosol] + Glycerol 3-phosphate [cytosol] + H+ [cytosol] + phosphate [cytosol] | several | 3.6.3.20 | Blon_2357 or (Blon_2367 and Blon_2368 and Blon_2369) | -
Gly-Cys ABC transporter | ATP [cytosol] + Gly-Cys [extracellular space] + H2O [cytosol] -> ADP [cytosol] + Gly-Cys [cytosol] + H+ [cytosol] + phosphate [cytosol] | several | - | Blon_1480 or Blon_2008 or Blon_2420 or (Blon_0053 and Blon_0055 and Blon_0056) or Blon_0832 or Blon_0872 | -
Glycerol Transport via Channel | Glycerol [cytosol] <-> Glycerol [extracellular space] | several | - | Blon_0250 | -
Glycyl-L-glutamine transport via ABC system | ATP [cytosol] + Glycyl-L-glutamine [extracellular space] + H2O [cytosol] -> ADP [cytosol] + Glycyl-L-glutamine [cytosol] + H+ [cytosol] + phosphate [cytosol] | several | - | Blon_1480 or Blon_2008 or Blon_2420 or (Blon_0053 and Blon_0055 and Blon_0056) or Blon_0832 or Blon_0872 | -
Glycyl-L-glutamate transport via ABC system | ATP [cytosol] + Glycyl-L-glutamate [extracellular space] + H2O [cytosol] -> ADP [cytosol] + Glycyl-L-glutamate [cytosol] + H+ [cytosol] + phosphate [cytosol] | several | - | Blon_1480 or Blon_2008 or Blon_2420 or (Blon_0053 and Blon_0055 and Blon_0056) or Blon_0832 or Blon_0872 | -
Transport of Glycylleucine by the Apical Pept1 Amino Acid Transporters | Glycylleucine [extracellular space] + H+ [extracellular space] -> Glycylleucine [cytosol] + H+ [cytosol] | several | - | Blon_1480 or Blon_2008 or Blon_2420 or (Blon_0053 and Blon_0055 and Blon_0056) or Blon_0832 or Blon_0872 | -
Glycyl-L-methionine transport via ABC system | ATP [cytosol] + Glycyl-L-methionine [extracellular space] + H2O [cytosol] -> ADP [cytosol] + Glycyl-L-methionine [cytosol] + H+ [cytosol] + phosphate [cytosol] | several | - | Blon_1480 or Blon_2008 or Blon_2420 or (Blon_0053 and Blon_0055 and Blon_0056) or Blon_0832 or Blon_0872 | -
Glycyl-L-phenylalanine transport via ABC system | ATP [cytosol] + Glycylphenylalanine [extracellular space] + H2O [cytosol] -> ADP [cytosol] + Glycylphenylalanine [cytosol] + H+ [cytosol] + phosphate [cytosol] | several | - | Blon_1480 or Blon_2008 or Blon_2420 or (Blon_0053 and Blon_0055 and Blon_0056) or Blon_0832 or Blon_0872 | -
Glycyl-L-proline transport via ABC system | ATP [cytosol] + Glycylproline [extracellular space] + H2O [cytosol] -> ADP [cytosol] + Glycylproline [cytosol] + H+ [cytosol] + phosphate [cytosol] | several | - | Blon_1480 or Blon_2008 or Blon_2420 or (Blon_0053 and Blon_0055 and Blon_0056) or Blon_0832 or Blon_0872 | -
Glycyl-L-tyrosine transport via ABC system | ATP [cytosol] + Glycyl-L-tyrosine [extracellular space] + H2O [cytosol] -> ADP [cytosol] + Glycyl-L-tyrosine [cytosol] + H+ [cytosol] + phosphate [cytosol] | several | - | Blon_1480 or Blon_2008 or Blon_2420 or (Blon_0053 and Blon_0055 and Blon_0056) or Blon_0832 or Blon_0872 | -
Glycine Reversible Transport via Proton Symport | Glycine [extracellular space] + H+ [extracellular space] <-> Glycine [cytosol] + H+ [cytosol] | several | - | - | -
H2O Transport via Diffusion | H2O [extracellular space] <-> H2O [cytosol] | several | - | - | -
Mercury (Hg+2) ABC transporter | ATP [cytosol] + H2O [cytosol] + Hg2+ [cytosol] -> ADP [cytosol] + H+ [cytosol] + Hg2+ [extracellular space] + phosphate [cytosol] | several | - | Blon_1851 or Blon_0251 | -
L-histidine reversible transport via proton symport | H+ [extracellular space] + L-histidine [extracellular space] <-> H+ [cytosol] + L-histidine [cytosol] | several | - | - | -
H+/K+ Gastric/Non-Gastric P-ATPase And ABC ATPase | ATP [cytosol] + H2O [cytosol] + potassium [extracellular space] -> ADP [cytosol] + H+ [extracellular space] + potassium [cytosol] + phosphate [cytosol] | several | 3.6.3.10, 3.6.3.12 | - | -
Hypoxanthine Transport | Hypoxanthine [extracellular space] <-> Hypoxanthine [cytosol] | several | - | Blon_2269 | -
L-isoleucine transport via ABC system | ATP [cytosol] + H2O [cytosol] + L-isoleucine [extracellular space] -> ADP [cytosol] + H+ [cytosol] + L-isoleucine [cytosol] + phosphate [cytosol] | several | - | (Blon_0577 and Blon_0578 and Blon_0579 and Blon_0580 and Blon_0581) or (and Blon_0753 and Blon_0754 and Blon_0755) | -
L-isoleucine reversible transport via proton symport | H+ [extracellular space] + L-isoleucine [extracellular space] <-> H+ [cytosol] + L-isoleucine [cytosol] | several | - | Blon_1094 | -
Inulin import through ABC transport system | ATP [cytosol] + H2O [cytosol] + Chicory inulin, 30 monosaccharide units (29 fru, 1 glc) on average [extracellular space] -> ADP [cytosol] + H+ [cytosol] + Chicory inulin, 30 monosaccharide units (29 fru, 1 glc) on average [cytosol] + phosphate [cytosol] | several | - | - | -
lactose transport via ABC system (import) | ATP [cytosol] + H2O [cytosol] + Lactose [extracellular space] -> ADP [cytosol] + H+ [cytosol] + Lactose [cytosol] + phosphate [cytosol] | several | - | - | -
L-leucine transport via ABC system | ATP [cytosol] + H2O [cytosol] + L-leucine [extracellular space] -> ADP [cytosol] + H+ [cytosol] + L-leucine [cytosol] + phosphate [cytosol] | several | - | (Blon_0577 and Blon_0578 and Blon_0579 and Blon_0580 and Blon_0581) or (and Blon_0753 and Blon_0754 and Blon_0755) | -
L-leucine reversible transport via proton symport | H+ [extracellular space] + L-leucine [extracellular space] <-> H+ [cytosol] + L-leucine [cytosol] | several | - | Blon_1094 | -
L-lysine reversible transport via proton symport | H+ [extracellular space] + L-lysinium(1+) [extracellular space] <-> H+ [cytosol] + L-lysinium(1+) [cytosol] | several | - | - | -
L-Lactate Reversible Transport via Proton Symport | H+ [extracellular space] + (S)-lactate [extracellular space] <-> H+ [cytosol] + (S)-lactate [cytosol] | several | - | - | -
maltohexaose transport via ABC system | ATP [cytosol] + H2O [cytosol] + Maltohexaose [extracellular space] -> ADP [cytosol] + H+ [cytosol] + Maltohexaose [cytosol] + phosphate [cytosol] | several | - | Blon_2475 | -
Maltotriose transport via ABC system | ATP [cytosol] + H2O [cytosol] + maltotriose [extracellular space] -> ADP [cytosol] + H+ [cytosol] + maltotriose [cytosol] + phosphate [cytosol] | several | 3.6.3 | Blon_2475 | -
maltose transport via ABC system | ATP [cytosol] + H2O [cytosol] + Maltose [extracellular space] -> ADP [cytosol] + H+ [cytosol] + Maltose [cytosol] + phosphate [cytosol] | several | 3.6.3.19 | (Blon_2444 and Blon_2456 and Blon_2457 and Blon_2458 and Blon_0044 and Blon_0045) or (Blon_2444 and Blon_0044 and Blon_0045) or (Blon_2456 and Blon_2457 and Blon_2458) or Blon_2475 | -
mannotriose transport via ABC transporter | ATP [cytosol] + H2O [cytosol] + mannotriose (beta-1,4) [extracellular space] -> ADP [cytosol] + H+ [cytosol] + mannotriose (beta-1,4) [cytosol] + phosphate [cytosol] | several | - | - | -
mannose transport via ABC transporter | ATP [cytosol] + H2O [cytosol] + D-Mannose [extracellular space] -> ADP [cytosol] + H+ [cytosol] + D-Mannose [cytosol] + phosphate [cytosol] | several | - | - | -
melibiose transport via ABC system (import) | ATP [cytosol] + H2O [cytosol] + Melibiose [extracellular space] -> ADP [cytosol] + H+ [cytosol] + Melibiose [cytosol] + phosphate [cytosol] | several | - | - | -
L-methionyl-L-alanine transport via ABC system | ATP [cytosol] + H2O [cytosol] + L-methionyl-L-alanine [extracellular space] -> ADP [cytosol] + H+ [cytosol] + L-methionyl-L-alanine [cytosol] + phosphate [cytosol] | several | - | Blon_1480 or Blon_2008 or Blon_2420 or (Blon_0053 and Blon_0055 and Blon_0056) or Blon_0832 or Blon_0872 | -
D-methionine transport via ABC system | ATP [cytosol] + H2O [cytosol] + D-Methionine [extracellular space] -> ADP [cytosol] + H+ [cytosol] + D-Methionine [cytosol] + phosphate [cytosol] | several | - | Blon_1719 and Blon_1721 | -
L-methionine S-oxide transport via ABC system | ATP [cytosol] + H2O [cytosol] + L-Methionine Sulfoxide [extracellular space] -> ADP [cytosol] + H+ [cytosol] + L-Methionine Sulfoxide [cytosol] + phosphate [cytosol] | several | - | Blon_1719 and Blon_1721 | -
L-methionine-S-oxide reductase, reversible | L-Methionine Sulfoxide + Reduced thioredoxin <-> H2O + L-methionine + Oxidized thioredoxin | cytosol | 1.8.4.13, 1.8.4.14 | Blon_0089 | -
L-methionine R-oxide transport via ABC system | ATP [cytosol] + H2O [cytosol] + L-methionine-R-sulfoxide [extracellular space] -> ADP [cytosol] + H+ [cytosol] + L-methionine-R-sulfoxide [cytosol] + phosphate [cytosol] | several | - | Blon_1719 and Blon_1721 | -
L-methionine transport via ABC system | ATP [cytosol] + H2O [cytosol] + L-methionine [extracellular space] -> ADP [cytosol] + H+ [cytosol] + L-methionine [cytosol] + phosphate [cytosol] | several | - | Blon_1719 and Blon_1721 | -
mannitol transport in via proton symport | H+ [extracellular space] + D-Mannitol [extracellular space] <-> H+ [cytosol] + D-Mannitol [cytosol] | several | - | - | -
manganese transport in via proton symport | H+ [extracellular space] + Mn2+ [extracellular space] -> H+ [cytosol] + Mn2+ [cytosol] | several | - | Blon_0444 | -
Transport of Thf, Extracellular | 5-Methyltetrahydrofolate [cytosol] -> 5-Methyltetrahydrofolate [extracellular space] | several | - | - | -
Nicotinic acid transport by proton symport reversible | H+ [cytosol] + Nicotinate [cytosol] <-> H+ [extracellular space] + Nicotinate [extracellular space] | several | - | - | -
Sodium Proton Antiporter (H:Na Is 1:1) | H+ [extracellular space] + Sodium [cytosol] <-> H+ [cytosol] + Sodium [extracellular space] | several | - | Blon_1705 or Blon_2462 | -
Transport of Ammonium ion | Ammonium [extracellular space] <-> Ammonium [cytosol] | several | 3.2.1.18 | Blon_0223 | -
nickel transport via ABC system | ATP [cytosol] + H2O [cytosol] + nickel [extracellular space] -> ADP [cytosol] + H+ [cytosol] + nickel [cytosol] + phosphate [cytosol] | several | 3.6.3.24 | Blon_0109 | -
O2 Transport (Diffusion) | O2 [extracellular space] <-> O2 [cytosol] | several | - | - | -
Oxalate secretion by diffusion | oxalate(2-) [cytosol] -> oxalate(2-) [extracellular space] | several | - | - | -
Lead (Pb+2) ABC transporter | ATP [cytosol] + H2O [cytosol] + Lead [cytosol] -> ADP [cytosol] + H+ [cytosol] + Lead [extracellular space] + phosphate [cytosol] | several | - | Blon_1851 or Blon_0251 | -
L-phenylalanine reversible transport via proton symport | H+ [extracellular space] + L-phenylalanine [extracellular space] <-> H+ [cytosol] + L-phenylalanine [cytosol] | several | - | Blon_2439 | -
phosphate transport via ABC system | ATP [cytosol] + H2O [cytosol] + phosphate [extracellular space] -> ADP [cytosol] + H+ [cytosol] + 2 phosphate [cytosol] | several | 3.6.3.27 | Blon_0364 and Blon_0365 and Blon_0366 | -
Transport of Orthophosphate | H+ [extracellular space] + phosphate [extracellular space] <-> H+ [cytosol] + phosphate [cytosol] | several | 3.2.1.18 | Blon_1635 | -
Pantothenate sodium symporter | Sodium [extracellular space] + (R)-Pantothenate [extracellular space] -> Sodium [cytosol] + (R)-Pantothenate [cytosol] | several | - | - | -
Diphosphate export via proton symport | H+ [cytosol] + Diphosphate [cytosol] -> H+ [extracellular space] + Diphosphate [extracellular space] | several | - | Blon_1635 | -
proline transporter | Sodium [extracellular space] + L-proline [extracellular space] <-> Sodium [cytosol] + L-proline [cytosol] | several | - | Blon_0061 | -
Transport of Pyridoxamine via Diffusion | Pyridoxamine [extracellular space] <-> Pyridoxamine [cytosol] | several | - | Blon_1695 | -
Transport of Pyridoxine via Diffusion | Pyridoxine [extracellular space] <-> Pyridoxine [cytosol] | several | - | Blon_1695 | -
Transport of Pyridoxal | Pyridoxal [extracellular space] <-> Pyridoxal [cytosol] | several | - | Blon_1695 | -
raffinose transport via ABC system (import) | ATP [cytosol] + H2O [cytosol] + Raffinose [extracellular space] -> ADP [cytosol] + H+ [cytosol] + phosphate [cytosol] + Raffinose [cytosol] | several | - | - | -
riboflavin transport in via proton symport reversible | H+ [extracellular space] + Riboflavin [extracellular space] <-> H+ [cytosol] + Riboflavin [cytosol] | several | - | Blon_0723 | -
D-ribose transport via ABC system | ATP [cytosol] + H2O [cytosol] + D-ribose [extracellular space] -> ADP [cytosol] + H+ [cytosol] + phosphate [cytosol] + D-ribose [cytosol] | several | 3.6.3.17 | - | -
L-rhamnose transport via proton symport | H+ [extracellular space] + L-Rhamnose [extracellular space] <-> H+ [cytosol] + L-Rhamnose [cytosol] | several | - | - | -
salicin transport via PEP:Pyr PTS | Phosphoenolpyruvate [cytosol] + Salicin [extracellular space] -> pyruvate [cytosol] + Salicin 6-phosphate [cytosol] | several | - | Blon_0178 and Blon_2183 | -
L-serine reversible transport via proton symport | H+ [extracellular space] + L-serine [extracellular space] <-> H+ [cytosol] + L-serine [cytosol] | several | - | - | -
sulfate transport in via proton symport | H+ [extracellular space] + sulfate [extracellular space] <-> H+ [cytosol] + sulfate [cytosol] | several | - | - | -
stachyose transport via ABC system (import) | ATP [cytosol] + H2O [cytosol] + Stachyose [extracellular space] -> ADP [cytosol] + H+ [cytosol] + phosphate [cytosol] + Stachyose [cytosol] | several | - | - | -
succinate transport via proton symport | H+ [extracellular space] + Succinate [extracellular space] <-> H+ [cytosol] + Succinate [cytosol] | several | - | - | -
sucrose transport in via proton symport | H+ [extracellular space] + Sucrose [extracellular space] -> H+ [cytosol] + Sucrose [cytosol] | several | - | - | -
Tetrahydrofolate secretion | 5,6,7,8-Tetrahydrofolate [cytosol] -> 5,6,7,8-Tetrahydrofolate [extracellular space] | several | - | - | -
thiamine transport via ABC system | ATP [cytosol] + H2O [cytosol] + Thiamin [extracellular space] -> ADP [cytosol] + H+ [cytosol] + phosphate [cytosol] + Thiamin [cytosol] | several | - | (Blon_1886 and Blon_1887) or Blon_0323 | -
L-threonine reversible transport via proton symport | H+ [extracellular space] + L-threonine [extracellular space] <-> H+ [cytosol] + L-threonine [cytosol] | several | - | - | -
trehalose  transport via ABC system | ATP [cytosol] + H2O [cytosol] + Trehalose [extracellular space] -> ADP [cytosol] + H+ [cytosol] + phosphate [cytosol] + Trehalose [cytosol] | several | - | - | -
L-tryptophan reversible transport via proton symport | H+ [extracellular space] + L-tryptophan [extracellular space] <-> H+ [cytosol] + L-tryptophan [cytosol] | several | - | Blon_2439 | -
L-tyrosine reversible transport via proton symport | H+ [extracellular space] + L-tyrosine [extracellular space] <-> H+ [cytosol] + L-tyrosine [cytosol] | several | - | Blon_2439 | -
uracil transport in via proton symport | H+ [extracellular space] + uracil [extracellular space] -> H+ [cytosol] + uracil [cytosol] | several | - | - | -
Urea Transport via Facilitate Diffusion | Urea [extracellular space] <-> Urea [cytosol] | several | - | - | -
L-valine transport via ABC system | ATP [cytosol] + H2O [cytosol] + L-valine [extracellular space] -> ADP [cytosol] + H+ [cytosol] + phosphate [cytosol] + L-valine [cytosol] | several | - | (Blon_0577 and Blon_0578 and Blon_0579 and Blon_0580 and Blon_0581) or (and Blon_0753 and Blon_0754 and Blon_0755) | -
L-valine reversible transport via proton symport | H+ [extracellular space] + L-valine [extracellular space] <-> H+ [cytosol] + L-valine [cytosol] | several | - | Blon_1094 | -
xanthine transport in via proton symport | H+ [extracellular space] + Xanthine [extracellular space] <-> H+ [cytosol] + Xanthine [cytosol] | several | - | Blon_0145 or Blon_1618 | -
D-xylose transport via ABC system | ATP [cytosol] + H2O [cytosol] + aldehydo-D-xylose [extracellular space] -> ADP [cytosol] + H+ [cytosol] + phosphate [cytosol] + aldehydo-D-xylose [cytosol] | several | - | - | -
D-Xylose Reversible Transport | aldehydo-D-xylose [extracellular space] <-> aldehydo-D-xylose [cytosol] | several | - | Blon_2400 or Blon_0431 | -
zinc transport via ABC system | ATP [cytosol] + H2O [cytosol] + Zinc [extracellular space] -> ADP [cytosol] + H+ [cytosol] + phosphate [cytosol] + Zinc [cytosol] | several | 3.6.3.5 | (Blon_1756 and Blon_1757 and Blon_1758) or (Blon_1757 and Blon_1758 and Blon_1963) | -
Major Facilitator(MFS) TCDB:2.A.1.14.6 | Chloride [extracellular space] <-> Chloride [cytosol] | several | - | Blon_0124 or Blon_1710 | -
Copper transport via ABC system | ATP [cytosol] + Cu2+ [extracellular space] + H2O [cytosol] -> ADP [cytosol] + Cu2+ [cytosol] + H+ [cytosol] + phosphate [cytosol] | several | 3.6.3.4 | Blon_1851 or Blon_1852 or Blon_0251 | -
Copper export via ATPase | ATP [cytosol] + Cu2+ [cytosol] + H2O [cytosol] -> ADP [cytosol] + Cu2+ [extracellular space] + H+ [cytosol] + phosphate [cytosol] | several | 3.6.3, 3.6.3.4 | Blon_1851 or Blon_1852 or Blon_0251 | -
magnesium transport via ABC system | ATP [cytosol] + H2O [cytosol] + magnesium [extracellular space] -> ADP [cytosol] + H+ [cytosol] + magnesium [cytosol] + phosphate [cytosol] | several | 3.6.3.2 | - | -
magnesium transport in/out via permease (no H+) | magnesium [cytosol] <-> magnesium [extracellular space] | several | - | Blon_1010 | -

Genes: Blon_0178, Blon_2471, Blon_1480, Blon_2008, Blon_2420, Blon_0053, Blon_0055, Blon_0056, Blon_0832, Blon_0872, Blon_2183, Blon_2444, Blon_2456, Blon_2457, Blon_2458, Blon_0044, Blon_0045, Blon_0431, Blon_0134, Blon_1851, Blon_1852, Blon_0251, Blon_1010, Blon_1648, Blon_2357, Blon_2367, Blon_2368, Blon_2369, Blon_0250, Blon_2269, Blon_0577, Blon_0578, Blon_0579, Blon_0580, Blon_0581, Blon_0753, Blon_0754, Blon_0755, Blon_1094, Blon_2475, Blon_1719, Blon_1721, Blon_0089, Blon_0444, Blon_1705, Blon_2462, Blon_0223, Blon_0109, Blon_2439, Blon_0364, Blon_0365, Blon_0366, Blon_1635, Blon_0061, Blon_1695, Blon_0723, Blon_1886, Blon_1887, Blon_0323, Blon_0145, Blon_1618, Blon_2400, Blon_1756, Blon_1757, Blon_1758, Blon_1963, Blon_0124, Blon_1710

Subsystem: Transport, extracellular